Biosynthesis of unsaturated fatty acids in Coxiella burnetii (strain RSA 331 / Henzerling II)
Subsystem of Path2Models BMID000000140478, a genome-scale metabolic model of Coxiella burnetii (strain RSA 331 / Henzerling II). It holds 9 reactions and 9 genes.
The model assigns no subsystems; reactions are grouped by the KEGG pathway of their KEGG reaction, so a group may be only a fragment of its pathway. Arrows are two-way because the pipeline did not curate directions.

1. R07764 (MNXR148_i), EC 4.2.1.134
   H2O + (2E)-Octadecenoyl-[acp] ⇌ 3-Hydroxyoctadecanoyl-[acp]  (intracellular)
   Genes: COXBURSA331_A0727 or COXBURSA331_A2169

2. R07763 (MNXR192_i), EC 1.1.1.100
   H(+) + 3-Oxostearoyl-[acp] + NADPH ⇌ 3-Hydroxyoctadecanoyl-[acp] + NADP(+)  (intracellular)
   Genes: COXBURSA331_A0604 or COXBURSA331_A0820

3. R07759 (MNXR60504_i), EC 1.1.1.-, 1.1.1.211, 1.1.1.330
   H(+) + 3-oxooctadecanoyl-CoA(4-) + NADPH ⇌ 3-hydroxyoctadecanoyl-CoA(4-) + NADP(+)  (intracellular)
   Genes: COXBURSA331_A0604 or COXBURSA331_A0820

4. R07762 (MNXR36453_i), EC 2.3.1.179, 2.3.1.199, 2.3.1.41
   CO(2) + 3-Oxostearoyl-[acp] + holo-[acyl-carrier protein] ⇌ carboxyacetyl-[acyl-carrier protein] + palmitoyl-[acyl-carrier protein]  (intracellular)
   Genes: COXBURSA331_A0606

5. R07951 (MNXR44311_i), EC 4.2.1.-
   H2O + (2E,6Z,9Z,12Z,15Z,18Z)-Tetracosahexa-2,6,9,12,15,18-enoyl-CoA ⇌ (6Z,9Z,12Z,15Z,18Z)-3-Hydroxytetracosapenta-6,9,12,15,18-enoyl-CoA  (intracellular)
   Genes: COXBURSA331_A0690

6. Acyl-[acyl-carrier-protein],hydrogen-donor:oxygen oxidoreductase (MNXR59480_i), EC 1.14.19.2
   Oleoyl-[acyl-carrier protein] + 2 H2O + an oxidized electron acceptor ⇌ Octadecanoyl-[acyl-carrier protein] + AH2 + dioxygen  (intracellular)
   Genes: COXBURSA331_A1023

7. steroyl-CoA,hydrogen-donor:oxygen oxidoreductase (MNXR14994_i), EC 1.14.19.1
   2 H(+) + 2 ferrocytochrome b5 + stearoyl-CoA(4-) + dioxygen ⇌ 2 ferricytochrome b5 + 2 H2O + oleoyl-CoA(4-)  (intracellular)
   Genes: COXBURSA331_A1023 or MetaCyc_GI0X_1029_MONOMER

8. R07935 (MNXR44302_i), EC 4.2.1.-, 4.2.1.74
   H2O + (2E,6Z,9Z,12Z,15Z,18Z,21Z)-Tetracosahepta-2,6,9,12,15,18,21-enoyl- CoA ⇌ (6Z,9Z,12Z,15Z,18Z,21Z)-3-Hydroxytetracosahexa-6,9,12,15,18,21- enoyl-CoA  (intracellular)
   Genes: COXBURSA331_A0690

9. Palmitoyl-CoA hydrolase (MNXR1988_i), EC 3.1.2.2, 3.1.2.22
   H2O + palmitoyl-CoA ⇌ H(+) + palmitate + CoA  (intracellular)
   Genes: COXBURSA331_A1912